One subsystem of AGORA2 Salmonella enterica subsp enterica serovar Enteritidis str CDC 2010K 1580, a genome-scale metabolic model of Salmonella enterica subsp enterica serovar Enteritidis str CDC 2010K 1580, version 2.01: 3 reactions and 2 genes.

- NADH + 2 Nitric oxide + 2 O2 → H+ + NAD+ + 2 Nitrate in the cytosol. nitric oxide dioxygenase (EC 1.14.12.17), encoded by 882876.3.3437_88.peg. MetaNetX MNXR3849.
- NADPH + 2 Nitric oxide + 2 O2 → H+ + NADP+ + 2 Nitrate in the cytosol. nitric oxide dioxygenase (EC 1.14.12.17), encoded by 882876.3.3437_88.peg. MetaNetX MNXR3850.
- H2O + 2 H+ + (-)-Ureidoglycolate → CO2 + glyoxylate + 2 Ammonium in the cytosol. Ureidoglycolate hydrolase (EC 3.5.3.19), encoded by SEEE1580_RS29675. MetaNetX MNXR84388.

Genes: 882876.3.3437_88.peg, SEEE1580_RS29675

Subsystem: Nitrogen metabolism